flavin biosynthesis I (bacteria and plants) in an organism or community that the file does not name
Subsystem of output (mishakula-group/BioEMMA_article), a genome-scale metabolic model of an organism or community that the file does not name. It holds 10 reactions and 9 genes.

1. GTP 7,8-8,9-dihydrolase (diphosphate-forming), EC 3.5.4.25
   3 H2O + GTP -> PPi + 3 H+ + Formate + 2,5-Diamino-6-(5'-phosphoribosylamino)-4-pyrimidineone  (cytosol)
   Genes: BJKHBEAE_02923

2. 2,5-Diamino-6-hydroxy-4-(5-phosphoribosylamino)-pyrimidine 2-aminohydrolase, EC 3.5.4.26
   H2O + H+ + 2,5-Diamino-6-(5'-phosphoribosylamino)-4-pyrimidineone -> NH3 + 5-Amino-6--5-phosphoribosylaminouracil  (cytosol)
   Genes: BJKHBEAE_02480

3. 5-amino-6-(5-phosphoribitylamino)uracil:NADP+ 1'-oxidoreductase, EC 1.1.1.193
   NADP + 5-Amino-6--5-phosphoribitylaminouracil <-> H+ + NADPH + 5-Amino-6--5-phosphoribosylaminouracil  (cytosol)
   Genes: BJKHBEAE_02480

4. D-ribulose 5-phosphate formate-lyase (L-3,4-dihydroxybutan-2-one 4-phosphate-forming), EC 4.1.99.12
   D-Ribulose5-phosphate -> H+ + Formate + 3-4-dihydroxy-2-butanone4-phosphate  (cytosol)
   Genes: BJKHBEAE_03533

5. 5-amino-6-(D-ribitylamino)uracil butanedionetransferase, EC 2.5.1.78
   4--1-D-Ribitylamino-5-aminouracil + 3-4-dihydroxy-2-butanone4-phosphate <-> 2 H2O + Phosphate + H+ + 6-7-Dimethyl-8--1-D-ribityllumazine  (cytosol)
   Genes: BJKHBEAE_02481

6. 6,7-Dimethyl-8-(1-D-ribityl)lumazine:6,7-dimethyl-8-(1-D-ribityl)lumazine 2,3-butanediyltransferase, EC 2.5.1.9
   H+ + 2 6-7-Dimethyl-8--1-D-ribityllumazine -> Riboflavin + 4--1-D-Ribitylamino-5-aminouracil  (cytosol)
   Genes: BJKHBEAE_00327

7. ATP:riboflavin 5'-phosphotransferase, EC 2.7.1.26
   Riboflavin + ATP -> H+ + ADP + FMN  (cytosol)
   Genes: BJKHBEAE_01519

8. ATP:FMN adenylyltransferase, EC 2.7.7.2
   ATP + FMN <-> PPi + FAD  (cytosol)
   Genes: BJKHBEAE_01519

9. 2,5-diamino-6-ribitylamino-4(3H)-pyrimidinone 5'-phosphate deaminase, EC 3.5.4.26
   H2O + H+ + 2,5-diamino-6-ribitylamino-4(3H)-pyrimidinone 5'-phosphate -> NH3 + 5-Amino-6--5-phosphoribitylaminouracil  (cytosol)
   Genes: BJKHBEAE_02480

10. pyrimidine phosphatase, EC 3.1.3.104
   H2O + 5-Amino-6--5-phosphoribitylaminouracil -> Phosphate + 4--1-D-Ribitylamino-5-aminouracil  (cytosol)
   Genes: BJKHBEAE_00559 or BJKHBEAE_00581 or BJKHBEAE_03088